Cardiolipin Biosynthesis CL(18:2(9Z,12Z)/20:3(11Z,14Z,17Z)/22:6(4Z,7Z,10Z,13Z,16Z,19Z)/22:6(4Z,7Z,10Z,13Z,16Z,19Z)) (PW249981)

Organism: Homo sapiens
Category: Metabolic

Reactions among these elements
1. Dihydroxyacetone phosphate + NADH => Glycerol 3-phosphate + NAD; catalyst: Glycerol-3-phosphate dehydrogenase [NAD(+)], cytoplasmic (GPD1)
2. Linoleoyl-CoA + Glycerol 3-phosphate => Coenzyme A + LysoPA(18:2(9Z,12Z)/0:0); catalyst: Glycerol-3-phosphate acyltransferase (GPAM), glycerol-3-phosphate acyltransferase

Proteins
Glycerol-3-phosphate dehydrogenase [NAD(+)], cytoplasmic (GPD1, P21695); 1-Acyl-sn-glycerol-3-phosphate acyltransferase epsilon (AGPAT5, Q9NUQ2); Phosphatidate cytidylyltransferase 2 (CDS2, O95674); CDP-diacylglycerol--glycerol-3-phosphate 3-phosphatidyltransferase, mitochondrial (PGS1, Q32NB8); Phosphatidylglycerophosphatase and protein-tyrosine phosphatase 1 (PTPMT1, Q8WUK0); Cardiolipin synthase (CRLS1, Q9UJA2); Glycerol-3-phosphate acyltransferase

Genes in the diagram
GPAM

Metabolites
CDP-DG(22:6(4Z,7Z,10Z,13Z,16Z,19Z)/22:6(4Z,7Z,10Z,13Z,16Z,19Z)); Coenzyme A; Cytidine monophosphate; Cytidine triphosphate; Dihydroxyacetone phosphate; Eicosatrienoyl-CoA; Glycerol 3-phosphate; Hydrogen Ion; Linoleoyl-CoA; LysoPA(18:2(9Z,12Z)/0:0); NAD; NADH; PG(16:0/16:0); Phosphate; Pyrophosphate; Water

Description
Cardiolipin (CL) is an important component of the inner mitochondrial membrane where it constitutes about 20% of the total lipid composition. It is essential for the optimal function of numerous enzymes that are involved in mitochondrial energy metabolism (Wikipedia). Cardiolipin biosynthesis occurs mainly in the mitochondria, but there also exists an alternative synthesis route for CDP-diacylglycerol that takes place in the endoplasmic reticulum. This second route may supplement this pathway. All membrane-localized enzymes are coloured dark green in the image. First, dihydroxyacetone phosphate (or glycerone phosphate) from glycolysis is used by the cytosolic enzyme glycerol-3-phosphate dehydrogenase [NAD(+)] to synthesize sn-glycerol 3-phosphate. Second, the mitochondrial outer membrane enzyme glycerol-3-phosphate acyltransferase esterifies an acyl-group to the sn-1 position of sn-glycerol 3-phosphate to form 1-acyl-sn-glycerol 3-phosphate (lysophosphatidic acid or LPA). Third, the enzyme 1-acyl-sn-glycerol-3-phosphate acyltransferase converts LPA into phosphatidic acid (PA or 1,2-diacyl-sn-glycerol 3-phosphate) by esterifying an acyl-group to the sn-2 position of the glycerol backbone. PA is then transferred to the inner mitochondrial membrane to continue cardiolipin synthesis. Fourth, magnesium-dependent phosphatidate cytidylyltransferase catalyzes the conversion of PA into CDP-diacylglycerol. Fifth, CDP-diacylglycerol--glycerol-3-phosphate 3-phosphatidyltransferase synthesizes phosphatidylglycerophosphate (PGP). Sixth, phosphatidylglycerophosphatase and protein-tyrosine phosphatase dephosphorylates PGP to form phosphatidylglycerol (PG). Last, cardiolipin synthase catalyzes the synthesis of cardiolipin by transferring a phosphatidyl group from a second CDP-diacylglycerol to PG. It requires a divalent metal cation cofactor.

References
PMID 16678169, PMID 21173190, PMID 22409430, PMID 16460752